AGORA2 Bacillus cereus TIAC219: Fatty acid oxidation
Organism: Bacillus cereus TIAC219
15 reactions and 28 genes.

1. acetyl-CoA C-acyltransferase (butanoyl-CoA) (r) (ACACT2r), EC 2.3.1.16
   Acetyl-CoA + Butanoyl-CoA <-> 3-Oxohexanoyl-CoA + CoA  (cytosol)
   Genes: IAY_RS25115 or (IAY_RS05950 or IAY_RS03685 or IAY_RS31980) or (IAY_RS03685 or WP_001206339.1 or IAY_RS31980 or WP_014894857.1 or WP_001077997.1 or IAY_RS05950 or WP_000552075.1)

2. acetyl-CoA C-acyltransferase (hexanoyl-CoA) (r) (ACACT3r), EC 2.3.1.16
   Acetyl-CoA + Hexanoyl-CoA (n-C6:0CoA) <-> 3-Oxooctanoyl-CoA + CoA  (cytosol)
   Genes: IAY_RS25115 or (IAY_RS31980 or IAY_RS03685 or IAY_RS05950)

3. acetyl-CoA C-acyltransferase (octanoyl-CoA) (r) (ACACT4r), EC 2.3.1.16
   Acetyl-CoA + Octanoyl-CoA (n-C8:0CoA) <-> 3-Oxodecanoyl-CoA + CoA  (cytosol)
   Genes: IAY_RS25115 or (IAY_RS31980 or IAY_RS03685 or IAY_RS05950)

4. acetyl-CoA C-acyltransferase (decanoyl-CoA) (r) (ACACT5r), EC 2.3.1.16
   Acetyl-CoA + Decanoyl-CoA (n-C10:0CoA) <-> 3-Oxododecanoyl-CoA + CoA  (cytosol)
   Genes: IAY_RS25115 or (IAY_RS03685 or IAY_RS31980 or IAY_RS05950)

5. acetyl-CoA C-acyltransferase (dodecanoyl-CoA) (r) (ACACT6r), EC 2.3.1.16
   Acetyl-CoA + Dodecanoyl-CoA (n-C12:0CoA) <-> 3-Oxotetradecanoyl-CoA + CoA  (cytosol)
   Genes: IAY_RS25115 or (IAY_RS03685 or IAY_RS31980 or IAY_RS05950)

6. acetyl-CoA C-acyltransferase (tetradecanoyl-CoA) (r) (ACACT7r), EC 2.3.1.16
   Acetyl-CoA + Tetradecanoyl-CoA (n-C14:0CoA) <-> 3-oxopalmitoyl-CoA(4-) + CoA  (cytosol)
   Genes: IAY_RS25115 or (IAY_RS05950 or IAY_RS31980 or IAY_RS03685)

7. O-Acylcarnitine acylhydrolase (ACAH)
   H2O + O-Acylcarnitine <-> R total + L-Carnitine + H+  (cytosol)
   Genes: IAY_RS02405

8. Acetyl Coenzyme A Carboxylase (ACCOAC), EC 6.4.1.2
   Acetyl-CoA + ATP + Bicarbonate -> ADP + H+ + Malonyl-CoA + phosphate  (cytosol)
   Genes: WP_000486742.1 or (IAY_RS30425 or IAY_RS32690)

9. Malonyl Coenzyme A-Acp Transacylase (MCOATA), EC 2.3.1.85
   acyl carrier protein + Malonyl-CoA <-> CoA + Malonyl-[acyl-carrier protein]  (cytosol)
   Genes: IAY_RS29145 or WP_000515908.1 or IAY_RS29120 or IAY_RS05075

10. acetyl-[acyl-carrier-protein]: malonateS-[acyl-carrier-protein]transferase (ACACPT)
   Malonate + Acetyl-ACP <-> Acetate + Malonyl-[acyl-carrier protein]  (cytosol)
   Genes: WP_000581392.1

11. Acetyl Coenzyme A Acp Transacylase (ACOATA), EC 2.3.1.38
   acyl carrier protein + Acetyl-CoA <-> Acetyl-ACP + CoA  (cytosol)
   Genes: IAY_RS17045 and IAY_RS17040

12. (3S)-3-Hydroxyacyl-CoA:NAD+ oxidoreductase (HACLCOAOR)
   (S)-3-Hydroxyacyl-CoA + NAD+ <-> 3-Oxoacyl-CoA + H+ + NADH  (cytosol)
   Genes: IAY_RS31975 or WP_000486370.1

13. (3R)-3-Hydroxyacyl-CoA:NADP+ oxidoreductase (HACOAOR)
   NADP+ + (R)-3-Hydroxyacyl-CoA <-> 3-Oxoacyl-CoA + H+ + NADPH  (cytosol)
   Genes: WP_000250407.1 or IAY_RS16375

14. (S)-3-Hydroxybutanoyl-CoA:NADP+ oxidoreductase (HBCOAOR)
   3-Hydroxybutanoyl-CoA + NADP+ <-> Acetoacetyl-CoA + 2 H+ + NADPH  (cytosol)
   Genes: IAY_RS25120 or WP_000473349.1 or WP_000538876.1

15. Palmitoyl-CoA:retinol O-acyltransferase (PCOAAT)
   O2 + Palmitoyl-CoA (n-C16:0CoA) + All-trans-Retinol -> Retinyl Palmitate + CoA + H2O  (cytosol)
   Genes: WP_000067215.1 or IAY_RS24910